1382924.3 (emmamglass/PATHGENN): Vitamin B6 metabolism
Organism: Helicobacter pylori oki422
4 reactions and 4 genes.
The model file names no subsystems; reactions are grouped by the subsystem or pathway that their identifiers have in BiGG, VMH, KEGG or MetaCyc, so a group may be only a fragment of its pathway.
The model names genes by KEGG entries, such as hpyf:HPOKI422_00785. These are probably homologs, not this organism's own genes.

- 4-(Phosphonooxy)-threonine + H2O -> 4-Hydroxy-L-threonine + Phosphate in the cytosol. O-Phospho-4-hydroxy-L-threonine phospho-lyase (adding water) (EC 4.2.3.1), encoded by hpyf:HPOKI422_00785.
- NAD + 4-(Phosphonooxy)-threonine <-> 2-Amino-3-oxo-4-phosphonooxybutyrate + NADH + H+ in the cytosol. NAD-dependent threonine 4-phosphate dehydrogenase (EC 1.1.1.262), encoded by rhj:HZY79_12550 or hpy:HP1583.
- H+ + 2-Amino-3-oxo-4-phosphonooxybutyrate -> CO2 + 3-Amino-2-oxopropyl phosphate in the cytosol. rxn05116, encoded by rhj:HZY79_12550 or hpy:HP1583.
- 3-Amino-2-oxopropyl phosphate + 1-deoxy-D-xylulose5-phosphate -> Pyridoxine phosphate + 2 H2O + Phosphate + H+ in the cytosol. pyridoxine 5'-phosphate synthase (EC 2.6.99.2), encoded by hpyb:HPOKI102_08115.